EMBL GEMs Serratia liquefaciens ATCC 27592, a genome-scale metabolic model of Serratia liquefaciens ATCC 27592: subsystems with one or two reactions
The model file names no subsystems; reactions are grouped by the subsystem or pathway that their identifiers have in BiGG, VMH, KEGG or MetaCyc, so a group may be only a fragment of its pathway.

PHAs Metabolism
- (R)-3-Hydroxyhexanoyl-[acyl-carrier protein] + CoA ⇌ Acyl carrier protein + (R)-Hydroxyhexanoyl-CoA in the cytosol. 3 Hydroxyacyl ACPCoA Transacylase, no gene assigned.
- 3-Oxohexanoyl-CoA + H+ + NADPH ⇌ NADP+ + (R)-Hydroxyhexanoyl-CoA in the cytosol. 3R  3 Hydroxyacyl CoANADP oxidoreductase (EC 1.1.1.36), encoded by M495_RS00435 [WP_020824714_1].

Benzoate degradation
- CoA + 3-Oxoadipyl-CoA → Acetyl-CoA + Succinyl-CoA in the cytosol. 3-oxoadipyl-CoA thiolase (EC 2.3.1.174), encoded by M495_RS08440 [WP_020826216_1] or pcaF [WP_020827604_1].

Urea cycle and metabolism of amino groups
- 4-Aminobutanal + H2O + NADP+ → 4-Aminobutanoate + 2 H+ + NADPH in the cytosol. 4-Aminobutyraldehyde:NAD+ oxidoreductase (EC 1.2.1.3), encoded by M495_RS19125 [WP_041415643_1].

Carbohydrate Metabolism
- (S)-2-Acetolactate + H+ → CO2 + R Acetoin in the cytosol. Acetolactate decarboxylase (EC 4.1.1.5), encoded by budA [WP_020827977_1].

Fatty Acid Degradation
- H+ + Trans-Hex-2-enoyl-CoA + NADH → Hexanoyl-CoA (n-C6:0CoA) + NAD+ in the cytosol. Acyl-CoA dehydrogenase (hexanoyl-CoA) (EC 1.3.1.44), encoded by fadE [WP_020825363_1].
- ATP + CoA + Tetradecanoate (n-C14:0) → AMP + Diphosphate + Tetradecanoyl-CoA (n-C14:0CoA) in the cytosol. Fatty acid  CoA ligase  tetradecanoate, encoded by M495_RS12080 [WP_020826944_1] or WP_041414730.1.

Vitamins and Cofactor Biosynthesis
- CoA + H2O → 2 H+ + Pantetheine 4'-phosphate + Adenosine 3',5'-bisphosphate in the cytosol. Acyl Carrier Protein Synthase (EC 3.6.1.-), encoded by M495_RS13875 [WP_020827296_1].

Propanoate metabolism
- ATP + CoA + Propionate (n-C3:0) → AMP + Propanoyl-CoA + Diphosphate in the cytosol. Acetyl-CoA synthase (propionate) (EC 6.2.1.17), encoded by M495_RS03715 [WP_041414233_1].

Butanoate metabolism
- NADP+ + R Acetoin → H+ + NADPH + Diacetyl in the cytosol. Acetoin dehydrogenase, encoded by M495_RS02445 [WP_020825080_1].
- CO2 + H2O ⇌ H+ + Bicarbonate in the cytosol. HCO3 equilibration reaction (EC 4.2.1.1), encoded by can [WP_012146699_1] or M495_RS02225 [WP_020825036_1] or M495_RS07170 [WP_020825972_1] or M495_RS12865 [WP_020827102_1] (can also be spontaneous).

Glycerolipid metabolism
- D-Glyceraldehyde + H+ + NADPH → Glycerol + NADP+ in the cytosol. Alcohol dehydrogenase  glycerol  NADP (EC 1.1.1.72), encoded by M495_RS04580 [WP_020825475_1].
- D-Glyceraldehyde + H2O + NAD+ → (R)-Glycerate + 2 H+ + NADH in the cytosol. D-Glyceraldehyde dehydrogenase (EC 1.2.1.3), encoded by M495_RS20235 [WP_020828536_1] or M495_RS19125 [WP_041415643_1].

Redox Metabolism
- Hydrogen peroxide + Methanol → Formaldehyde + 2 H2O in the cytosol. Peroxidase (multiple substrates) (EC 1.11.1.7), encoded by katG [WP_020827718_1].
- Formaldehyde + H2O + NAD+ → Formate + 2 H+ + NADH in the cytosol. Aldehyde dehydrogenase  formaldehyde  NAD (EC 1.2.1.46), encoded by M495_RS20235 [WP_020828536_1] or M495_RS21930 [WP_020837152_1].

ATP-driven transport
- ATP [cytosol] + H2O [cytosol] + L-Arginine [extracellular space] → ADP [cytosol] + L-Arginine [cytosol] + H+ [cytosol] + Phosphate [cytosol]. L-arginine transport via ABC system (EC 3.6.3.21), encoded by (M495_RS03415 [WP_020825264_1] and M495_RS03425 [WP_020825265_1] and M495_RS03420 [WP_044033777_1]) or (artJ [WP_020826084_1] and artM [WP_020826085_1] and artQ [WP_041414381_1] and WP_071844567.1) or (M495_RS16070 [WP_020827736_1] and hisP [WP_020827863_1] and M495_RS16740 [WP_020827864_1] and M495_RS16745 [WP_020827865_1]).
- ATP [cytosol] + H2O [cytosol] + L-Lysine [extracellular space] → ADP [cytosol] + H+ [cytosol] + L-Lysine [cytosol] + Phosphate [cytosol]. L-lysine transport via ABC system (EC 3.6.3.21), encoded by M495_RS16070 [WP_020827736_1] and hisP [WP_020827863_1] and M495_RS16740 [WP_020827864_1] and M495_RS16745 [WP_020827865_1].

Urea cycle/amino group metabolism
- L-Arginine + H2O → Ornithine + Urea in the cytosol. Arginase (EC 3.5.3.1), encoded by M495_RS23150 [WP_020837428_1].

ARG transport
- Ornithine [cytosol] + L-Arginine [extracellular space] ⇌ L-Arginine [cytosol] + Ornithine [extracellular space]. Arginine/ornithine antiporter, encoded by M495_RS12630 [WP_020827057_1].

Glycine, serine and threonine metabolism
- Betaine aldehyde + H2O + NAD+ → Glycine betaine + 2 H+ + NADH in the cytosol. Betaine-aldehyde dehydrogenase (EC 1.2.1.8), encoded by betB [WP_020825952_1] or M495_RS20235 [WP_020828536_1].
- Hydrogen sulfide + L-Serine → L-Cysteine + H2O in the cytosol. L-cysteine (EC 4.2.1.22), encoded by M495_RS07620 [WP_020826060_1].

Alternate Carbon and Nitrogen source, Amines and Polyamines Metabolism
- Betaine aldehyde + H2O + NADP+ → Glycine betaine + 2 H+ + NADPH in the cytosol. Betaine-aldehyde dehydrogenase (EC 1.2.1.8), encoded by betB [WP_020825952_1].

Cellulose Metabolism
- Phosphate + Cellobiose ⇌ D-Glucose 1-phosphate + D-Glucose in the cytosol. Cellobiose phosphorylase (EC 2.4.1.20), encoded by M495_RS16535 [WP_020827826_1].

Other Amino Acid Metabolism
- Choline + NAD+ → Betaine aldehyde + H+ + NADH in the cytosol. Choline dehydrogenase (EC 1.1.1.1), encoded by M495_RS02110 [WP_020825016_1] or betA [WP_020825953_1] or adhE [WP_020827189_1] or yiaY [WP_020828193_1].
- D-Alanine + H2O + O2 → Hydrogen peroxide + Ammonium + Pyruvate in the cytosol. D amino acid oxidase (EC 1.4.3.3), encoded by M495_RS08490 [WP_020826226_1].

Nucleotides
- CMP + CTP ⇌ 2 CDP in the cytosol. Adenylate kinase, encoded by adk [WP_020825536_1].
- CTP + DCMP ⇌ CDP + DCDP in the cytosol. Adenylate kinase, encoded by adk [WP_020825536_1].

Nucleotide Metabolism
- ATP + Ammonium + UTP → ADP + CTP + 2 H+ + Phosphate in the cytosol. CTP synthase  NH3 (EC 6.3.4.2), encoded by WP_041415726.1.

Phenylacetyl-CoA pathway
- CoA + 2 H2O + 1,2-Dihydroxy-1,2-dihydrophenylacetyl-CoA → (3S)-3-Hydroxyadipyl-CoA + Acetyl-CoA + H+ + H2 in the cytosol. 1,2-Dihydroxy-1,2-dihydrophenylacetyl-CoA Hydratase/Isomerase/Ketothiolase complex, encoded by paaZ [WP_020827594_1] and paaG [WP_020827601_1] and pcaF [WP_020827604_1].

Fructose and mannose metabolism
- D-Fructose 1-phosphate ⇌ Dihydroxyacetone phosphate + D-Glyceraldehyde in the cytosol. D Fructose 1 phosphate D glyceraldehyde 3 phosphate lyase (EC 4.1.2.13), encoded by M495_RS04400 [WP_020825441_1] or M495_RS09355 [WP_020826396_1] or M495_RS11025 [WP_020826729_1].

Methane metabolism
- Formate + NAD+ → CO2 + NADH in the cytosol. Formate dehydrogenase (EC 1.2.1.2), encoded by M495_RS12915 [WP_020827112_1] and fdhD [WP_041414082_1].

Wood Ljungadhl Pathway
- CO2 + H+ + Ferredoxin (reduced form 4:2) → Formate + Ferredoxin (oxidized form 4:2) in the cytosol. Formate Dehydrogenase(Ferredoxin dependent), encoded by fdhF [WP_020826900_1].

Energy Metabolism
- 2 Fe3+ [extracellular space] + Ubiquinol [cytosol] → 2 Fe2+ [extracellular space] + 2 H+ [extracellular space] + Ubiquinone [cytosol]. Quinon:iron(III) oxidoreductase, no gene assigned.

Iron uptake and metabolism
- 2 Flavodoxin semi oxidized + NADPH → 2 Flavodoxin reduced + H+ + NADP+ in the cytosol. Flavodoxin reductase (NADPH), encoded by fldA [WP_020825647_1] and fpr [WP_020837557_1].

Glyoxylate Metabolism
- Glyoxylate + H+ + NADH → Glycolate + NAD+ in the cytosol. Glycolate dehydrogenase (NAD) (EC 1.1.1.79), encoded by ghrB [WP_020824653_1] or ghrA [WP_020826368_1].
- Glyoxylate + H+ + NADPH → Glycolate + NADP+ in the cytosol. Glycolate dehydrogenase (NADP) (EC 1.1.1.79), encoded by ghrB [WP_020824653_1] or ghrA [WP_020826368_1].

Calvin cycle/Pentose phosphate pathway
- (R)-S-Lactoylglutathione ⇌ Reduced glutathione + Methylglyoxal in the cytosol. Glyoxalase I; Ni-dependent (EC 4.4.1.5), encoded by gloA [WP_041414525_1].

Purine metabolism
- Guanosine + H2O → Guanine + D-Ribose in the cytosol. Gnnuc (EC 3.2.2.8), encoded by M495_RS22060 [WP_020837175_1].

Glutathione metabolism
- 2 Reduced glutathione + Hydrogen peroxide → Oxidized glutathione + 2 H2O in the cytosol. Glutathione peridoxase (EC 1.11.1.9), encoded by M495_RS10490 [WP_020826626_1] or M495_RS10585 [WP_020826646_1].

Tyrosine metabolism
- 2-Hydroxyhepta-2-4-dienedioate ⇌ 2-Oxohept-3-ene-1,7-dioate in the cytosol. 2-hydroxyhepta-2,4-diene-1,7-dioate isomerase, encoded by M495_RS02455 [WP_020825082_1] or M495_RS02460 [WP_020825083_1] or M495_RS19680 [WP_020828424_1].
- H2O + 2-Oxohept-3-ene-1,7-dioate → 2,4-Dihydroxyhept-2-enedioate in the cytosol. 2-oxo-hept-3-ene-1,7-dioate hydratase (EC 4.2.1.-), encoded by hpaH [WP_020825087_1].

Central Metabolism
- Myo-Inositol + NAD+ → H+ + NADH + 2-Inosose in the cytosol. Inositol 2-dehydrogenase (EC 1.1.1.18), encoded by iolG [WP_020826968_1] or M495_RS23030 [WP_020837396_1] or WP_081667730.1.

Starch and sucrose metabolism
- H2O + Maltose → 2 D-Glucose in the cytosol. Alpha glucosidase (EC 3.2.1.20), encoded by M495_RS12280 [WP_020826985_1] or M495_RS26165 [WP_020837179_1].

Polyprenyl Metabolism
- 2-C-methyl-D-erythritol 2,4-cyclodiphosphate + H+ → 1-hydroxy-2-methyl-2-(E)-butenyl 4-diphosphate + H2O in the cytosol. 2C-methyl-D-erythritol 2,4 cyclodiphosphate dehydratase, encoded by ispG [WP_020828152_1].

Inositol phosphate metabolism
- D-Glucose 6-phosphate → 1D-myo-Inositol 1-phosphate in the cytosol. Myo Inositol 1 phosphate synthase (EC 5.5.1.4), encoded by M495_RS16580 [WP_020827835_1].

Inositol Metabolism
- CoA + Malonate semialdehyde + NAD+ → Acetyl-CoA + CO2 + NADH in the cytosol. Methylmalonate-semialdehyde dehydrogenase (malonic semialdehyde) (EC 1.2.1.27), encoded by M495_RS23055 [WP_020837402_1].

Other
- H+ + Ammonia ⇌ Ammonium in the cytosol. Ammomnium proton dissociation, spontaneous (no gene).

Biomass and maintenance functions
- ATP + H2O → ADP + H+ + Phosphate in the cytosol. Nucleoside-triphosphatase (ATP) (EC 3.6.4.9), encoded by rsgA [WP_020824898_1] or dnaK [WP_020825147_1] or ftsH [WP_041414147_1].
- ATP + H2O → ADP + H+ + Phosphate in the cytosol. ATP maintenance requirement (EC 3.6.1.15, 3.6.1.3, 3.6.1.5), spontaneous (no gene).

Pyrimidine metabolism
- H2O + UTP → H+ + Phosphate + UDP in the cytosol. Nucleoside-triphosphatase (UTP) (EC 3.6.1.5), encoded by M495_RS02160 [WP_020825023_1].
- ITP + Uridine → H+ + IDP + UMP in the cytosol. Uridine kinase (ITP:Uridine) (EC 2.7.1.48), encoded by M495_RS22645 [WP_020837286_1].

Nitrite metabolism
- Nitrate + Reduced thioredoxin → H2O + Nitrite + Oxidized thioredoxin in the cytosol. NTRARz, encoded by M495_RS04485 [WP_020825459_1].

ORN transport
- ATP [cytosol] + H2O [cytosol] + Ornithine [extracellular space] → ADP [cytosol] + H+ [cytosol] + Ornithine [cytosol] + Phosphate [cytosol]. Ornithine transport via ABC system (EC 3.6.3.21), encoded by M495_RS16070 [WP_020827736_1] and hisP [WP_020827863_1] and M495_RS16740 [WP_020827864_1] and M495_RS16745 [WP_020827865_1].

Amino Acid Metabolism
- N2-Acetyl-L-ornithine + L-Glutamate ⇌ N-Acetyl-L-glutamate + Ornithine in the cytosol. Ornithine transacetylase (EC 2.3.1.35), encoded by M495_RS16065 [WP_020827735_1].
- L-Homoserine + O-Phospho-L-serine → O-Phospho-L-homoserine + L-Serine in the cytosol. Phosphoserine:homoserine phosphotransferase, encoded by yrfG [WP_020837347_1].

Photorespiration/Glyoxylate Degredation
- H+ + Oxalate → CO2 + Formate in the cytosol. Oxalate decarboxylase (EC 4.1.1.2), encoded by M495_RS10895 [WP_020826705_1] or M495_RS11365 [WP_041414546_1].

Phenylalanine metabolism
- H2 + O2 + Phenylacetyl-CoA → 1,2-Dihydroxy-1,2-dihydrophenylacetyl-CoA in the cytosol. Phenylacetyl-CoA oxygenase/reductase, encoded by paaB [WP_020827596_1] and paaC [WP_020827597_1] and paaD [WP_020827598_1] and paaE [WP_020827599_1] and WP_071846567.1.

Respiration
- ATP + Diphosphate → ADP + Inorganic triphosphate in the cytosol. Polyphosphate kinase, encoded by ppk2 [WP_020827029_1] or ppk1 [WP_020828079_1].
- ATP + Phosphate → ADP + Diphosphate in the cytosol. Polyphosphate kinase, encoded by ppk2 [WP_020827029_1] or ppk1 [WP_020828079_1].

Vitamin B6 metabolism
- O2 + Pyridoxine → Hydrogen peroxide + Pyridoxal in the cytosol. Pyridoxine oxidase (EC 1.4.3.5), encoded by nnr [WP_020824901_1].

Raffinose Metabolism
- H2O + Raffinose → D-Fructose + Melibiose in the cytosol. Raffinose hydrolyzing enzyme (EC 3.2.1.26), encoded by M495_RS09965 [WP_020826517_1] or M495_RS20800 [WP_041415693_1].

Alternate Carbon source
- H2O + Raffinose → D-Fructose + Melibiose in the periplasm. Raffinose hydrolase (EC 3.2.1.26), encoded by M495_RS09965 [WP_020826517_1].

Pentose and glucuronate interconversions
- ATP + D-Ribulose → ADP + H+ + D-Ribulose 5-phosphate in the cytosol. RBK Dr (EC 2.7.1.16, 2.7.1.47), encoded by M495_RS23225 [WP_020837444_1].

PEP-dependent transporter
- Phosphoenolpyruvate [cytosol] + D-Sorbitol [extracellular space] → Pyruvate [cytosol] + D-Sorbitol 6-phosphate [cytosol]. D-sorbitol transport via PEP:Pyr PTS, encoded by ptsH [WP_004936458_1] and ptsI [WP_020827991_1] and srlA [WP_020828107_1] and srlE [WP_020828108_1] and srlB [WP_020828109_1].

Amino acids and related molecules
- O-Succinyl-L-homoserine + Methanethiol → H+ + L-Methionine + Succinate in the cytosol. O succinylhomoserine lyase  methanethiol (EC 4.2.99.9), no gene assigned.

Oxidoreduction of electron transfer metabolites
- H+ + NADPH + Succinyl-CoA ⇌ CoA + NADP+ + Succinic semialdehyde in the cytosol. Succinyl-coA reductase (NADPH) (EC 1.2.1.76), encoded by gabD [WP_020827618_1].

Aromatic Compound degradation
- 4 H+ + Succinyl-CoA + Benzoate ⇌ Succinate + Benzoyl-CoA in the cytosol. Succinyl:benzoate CoA transferase, encoded by M495_RS19130 [WP_020828325_1].
- 4-Hydroxybenzoate + Succinyl-CoA ⇌ Succinate + 4 hydroxybenoyl CoA in the cytosol. Succinyl:4-hydroxybenzoate CoA transferase, encoded by M495_RS19130 [WP_020828325_1].

SUCC transport
- ATP [cytosol] + H2O [cytosol] + Succinate [extracellular space] → ADP [cytosol] + H+ [cytosol] + Phosphate [cytosol] + Succinate [cytosol]. Succinate transport via ABC system, encoded by M495_RS00410 [WP_041414090_1].

FUM transport
- Succinate [cytosol] + Fumarate [extracellular space] ⇌ Fumarate [cytosol] + Succinate [extracellular space]. Succinate:fumarate antiporter, encoded by dcuC [WP_020826005_1].

Cofactor and Prosthetic Group Metabolism
- Hydrogen peroxide + Reduced thioredoxin → 2 H2O + Oxidized thioredoxin in the cytosol. Hydrogen peroxide reductase (thioredoxin) (EC 1.11.1.16), encoded by M495_RS10490 [WP_020826626_1] or (trxA [WP_020824748_1] and bcp [WP_020828055_1]) or (bcp [WP_020828055_1] and trxC [WP_041414882_1]).

Thiamine metabolism
- H2O + Thiamin → 4-Amino-5-hydroxymethyl-2-methylpyrimidine + 4-Methyl-5-(2-hydroxyethyl)-thiazole + H+ in the cytosol. Thiaminase (EC 3.5.99.2), encoded by M495_RS15695 [WP_020827664_1].

Tryptophan metabolism
- 2-Oxoglutarate + L-Tryptophan ⇌ L-Glutamate + Indolepyruvate in the cytosol. Tryptophan transaminase (EC 2.6.1.27), encoded by M495_RS01015 [WP_020824824_1] or M495_RS06615 [WP_020825861_1] or gsiC [WP_020825981_1] or M495_RS15420 [WP_020827611_1] or M495_RS21950 [WP_020837155_1] or pdxR [WP_041414790_1].

Nucleotides and nucleic acids
- 2 H2O + O2 + Urate → Allantoin + CO2 + Hydrogen peroxide in the cytosol. Uricase (EC 1.7.3.3), encoded by hpxA [WP_020825331_1] and uraD [WP_020825353_1] and uraH [WP_020825354_1] and hpxO [WP_020826795_1].